One subsystem of AGORA2 Escherichia fergusonii B253, a genome-scale metabolic model of Escherichia fergusonii B253, version 2.01: 12 reactions and 3 genes.

1. Dihydrouracil Dehydrogenase (NADP) (5,6-dihydro-fluorouracil)
   5,6-Dihydro-5-fluorouracil + NADP+ <=> 5-Fluorouracil + H+ + NADPH  (cytosol)
   Genes: 550694.3.1024_36.peg

2. 5-aminosalicylic acid acetylation
   5-Aminosalicylic Acid (Mesalamine) + Acetyl-CoA => N-Acetyl-5-Aminosalicylic Acid + CoA  (cytosol)
   Genes: 550694.3.4372_48.peg

3. Glycerone Phosphate Phosphohydrolase (Fostamatinib), periplasmatic
   O2 [periplasm] + R788 (Fostamatinib) [periplasm] => CO2 [periplasm] + H+ [cytosol] + phosphate [cytosol] + R406 [periplasm]

4. Chloramphenicol Microbiota nitroreduction, periplasmatic
   Chloramphenicol [periplasm] + H+ [cytosol] + NADPH [cytosol] <=> H2O [cytosol] + NADP+ [cytosol] + Nitrosochloramphenicol [periplasm]

5. Cytochrome Cbb3 oxidase (Ubiquinol), periplasmatic
   4 H+ [cytosol] + 0.5 O2 [cytosol] + Ubiquinol-8 [cytosol] => H2O [cytosol] + 4 H+ [periplasm] + Ubiquinone-8 [cytosol]

6. Clonazepam Microbiota nitroreduction, periplasmatic
   Clonazepam [periplasm] + 3 H+ [cytosol] + 3 NADPH [cytosol] <=> 7-Aminoclonazepam [periplasm] + 2 H2O [cytosol] + 3 NADP+ [cytosol]

7. Cytosine Deaminase (5-Fluorocytosine)
   5-Fluorocytosine + H2O + H+ => 5-Fluorouracil + Ammonium  (cytosol)
   Genes: 550694.3.466.peg

8. Cytosine Deaminase (5-Fluorocytosine), periplasmatic
   5-Fluorocytosine + H2O + H+ => 5-Fluorouracil + Ammonium  (periplasm)

9. H+/K+ Gastric/Non-Gastric P-ATPase And ABC ATPase, periplasmatic, EC 3.6.3.10, 3.6.3.12
   ATP [cytosol] + H2O [cytosol] + potassium [periplasm] => ADP [cytosol] + H+ [periplasm] + potassium [cytosol] + phosphate [cytosol]

10. 5-aminosalicylic acid acetylation
   Acetyl-CoA + Isoniazid <=> N-Acetylisoniazid + CoA  (cytosol)
   Genes: 550694.3.4372_48.peg

11. Nitrazepam Microbiota nitroreduction, periplasmatic
   3 H+ [periplasm] + 3 NADPH [cytosol] + Nitrazepam, Benzalin, Neozepam [periplasm] <=> 7-Amino Nitrozepam [periplasm] + 2 H2O [periplasm] + 3 NADP+ [cytosol]

12. NAD(P) transhydrogenase, periplasmatic, EC 1.6.1.1
   2 H+ [periplasm] + NADH [cytosol] + NADP+ [cytosol] => 2 H+ [cytosol] + NAD+ [cytosol] + NADPH [cytosol]

Subsystem: Drug metabolism